Streptomycin biosynthesis in Thermotoga neapolitana DSM 4359
Subsystem of KBase model GCF_000018945.1, a genome-scale metabolic model of Thermotoga neapolitana DSM 4359. It holds 7 reactions and 8 genes.
The model file names no subsystems; reactions are grouped by the subsystem or pathway that their identifiers have in BiGG, VMH, KEGG or MetaCyc, so a group may be only a fragment of its pathway.

1. dTTP:alpha-D-glucose-1-phosphate thymidylyltransferase (rxn01675_c0), EC 2.7.7.24
   Glucose-1-phosphate + TTP <-> PPi + dTDPglucose  (cytosol)
   Genes: CTN_RS08550 and CTN_RS00155

2. dTDPglucose 4,6-hydro-lyase (rxn01997_c0), EC 4.2.1.46
   dTDPglucose -> H2O + dTDP-4-oxo-6-deoxy-D-glucose  (cytosol)
   Genes: CTN_RS00165

3. dTDP-4-dehydro-6-deoxy-D-glucose 3,5-epimerase (rxn02000_c0), EC 5.1.3.13
   dTDP-4-oxo-6-deoxy-D-glucose <-> dTDP-4-oxo-L-rhamnose  (cytosol)
   Genes: CTN_RS00160

4. dTDP-6-deoxy-L-mannose:NADP+ 4-oxidoreductase (rxn02003_c0), EC 1.1.1.133
   NADP + dTDP-rhamnose <-> NADPH + H+ + dTDP-4-oxo-L-rhamnose  (cytosol)
   Genes: CTN_RS00175

5. 1D-myo-Inositol 3-phosphate phosphohydrolase (rxn00883_c0), EC 3.1.3.25
   H2O + Inositol 3-phosphate -> Phosphate + L-Inositol  (cytosol)
   Genes: CTN_RS05345

6. myo-Inositol:NAD+ 2-oxidoreductase (rxn00879_c0), EC 1.1.1.18
   NAD + L-Inositol <-> NADH + H+ + 2-Inosose  (cytosol)
   Genes: CTN_RS00365

7. ATP:D-glucose 6-phosphotransferase (rxn00216_c0), EC 2.7.1.1, 2.7.1.2
   ATP + D-Glucose <-> ADP + H+ + D-glucose-6-phosphate  (cytosol)
   Genes: CTN_RS05065

Genes: CTN_RS00160, CTN_RS00165, CTN_RS00365, CTN_RS08550, CTN_RS00155, CTN_RS05345, CTN_RS05065, CTN_RS00175